AGORA 1.03 Pseudomonas fluorescens PfO-1: Pentose and glucuronate interconversions
Organism: Pseudomonas fluorescens PfO-1
10 reactions and 17 genes.

1. 2,5-dioxopentanoate:NADP+ 5-oxidoreductase
   2,5-Dioxopentanoate + H2O + NADP+ <=> 2-Oxoglutarate + 2 H+ + NADPH  (cytosol)
   Genes: g.353.peg.1297

2. arabinose-5-phosphate isomerase, EC 5.3.1.13
   D-ribulose 5-phosphate(2-) <=> D-Arabinose 5-phosphate  (cytosol)
   Genes: g.353.peg.5027

3. ATP:D-arabinose 5-phosphotransferase
   D-Arabinose + ATP <=> ADP + D-Arabinose 5-phosphate + H+  (cytosol)
   Genes: g.353.peg.1109

4. L-arabinose isomerase, EC 5.3.1.4, 5.3.1.5
   L-arabinose <=> L-Ribulose  (cytosol)
   Genes: g.353.peg.1457 or g.353.peg.259 or g.353.peg.316 or g.353.peg.4876

5. D ribose aldose ketose isomerase
   D-ribose <=> D-ribulose  (cytosol)
   Genes: g.353.peg.1263

6. ATP:D-ribulose-5-phosphate 1-phosphotransferase
   ATP + D-ribulose 5-phosphate(2-) <=> ADP + H+ + D-Ribulose 1,5-bisphosphate  (cytosol)
   Genes: g.353.peg.2899

7. L-ribulose-5-phosphate 3-epimerase
   L-Ribulose 5-phosphate <=> L-Xylulose 5-phosphate  (cytosol)
   Genes: 205922.3.peg.4177

8. L-ribulose-phosphate 4-epimerase, EC 5.1.3.4
   L-Ribulose 5-phosphate <=> D-xylulose 5-phosphate(2-)  (cytosol)
   Genes: g.353.peg.4892

9. UDPglucoseNAD+ oxidoreductase
   H2O + 2 NAD+ + UDPglucose <=> 3 H+ + 2 NADH + UDP-D-glucuronate  (cytosol)
   Genes: g.353.peg.3682 or g.353.peg.1669 or g.353.peg.1887 or g.353.peg.3818

10. xylose isomerase, EC 5.3.1.5
   aldehydo-D-xylose <=> D-xylulose  (cytosol)
   Genes: g.353.peg.815 or g.353.peg.4304

Genes: g.353.peg.1297, g.353.peg.5027, g.353.peg.1109, g.353.peg.1457, g.353.peg.259, g.353.peg.316, g.353.peg.4876, g.353.peg.1263, g.353.peg.2899, 205922.3.peg.4177, g.353.peg.4892, g.353.peg.3682, g.353.peg.1669, g.353.peg.1887, g.353.peg.3818, g.353.peg.815, g.353.peg.4304